KBase model GCF_001007935.1: Peptidoglycan biosynthesis
Organism: Nitrosomonas communis
7 reactions and 4 genes.
The model file names no subsystems; reactions are grouped by the subsystem or pathway that their identifiers have in BiGG, VMH, KEGG or MetaCyc, so a group may be only a fragment of its pathway.

reaction | equation | compartment | EC | gene rule | PMID
Undecaprenyl-diphosphate phosphohydrolase | H2O + Bactoprenyl diphosphate -> Phosphate + 2 H+ + Undecaprenylphosphate | cytosol | 3.6.1.27 | AAW31_RS08560 | -
UDPMurAc(oyl-L-Ala-D-gamma-Glu-L-Lys-D-Ala-D-Ala):undecaprenyl-phosphate phospho-N-acetylmuramoyl-pentapeptide-transferase | Undecaprenylphosphate + UDPMurAc(oyl-L-Ala-D-gamma-Glu-L-Lys-D-Ala-D-Ala) <-> UMP + MurAc(oyl-L-Ala-D-gamma-Glu-L-Lys-D-Ala-D-Ala)-diphospho- undecaprenol | cytosol | 2.7.8.13 | AAW31_RS07415 | -
UDP-N-acetylmuramoyl-L-alanyl-gamma-D-glutamyl-meso-2,6-diaminopimeloyl-D-alanyl-D-alanine:undecaprenyl-phosphate phospho-N-acetylmuramoyl-pentapeptide-transferase | Undecaprenylphosphate + UDP-N-acetylmuramoyl-L-alanyl-D-glutamyl-6-carboxy-L-lysyl-D-alanyl- D-alanine <-> UMP + Undecaprenyl-diphospho-N-acetylmuramoyl-L-alanyl-D-glutamyl-meso-2-6-diaminopimeloyl-D-alanyl-D-alanine | cytosol | 2.7.8.13 | AAW31_RS07415 | -
UDP-N-acetyl-D-glucosamine:undecaprenyl-diphospho-N-acetylmuramoyl-L-alanyl-gamma-D-glutamyl-meso-2,6-diaminopimeloyl-D-alanyl-D-alanine 4-beta-N-acetylglucosaminlytransferase | UDP-N-acetylglucosamine + Undecaprenyl-diphospho-N-acetylmuramoyl-L-alanyl-D-glutamyl-meso-2-6-diaminopimeloyl-D-alanyl-D-alanine <-> UDP + Undecaprenyl-diphospho-N-acetylmuramoyl--N-acetylglucosamine-L-ala-D-glu-meso-2-6-diaminopimeloyl-D-ala-D-ala | cytosol | 2.4.1.227 | AAW31_RS07400 | -
Undecaprenyl-diphospho-N-acetylmuramoyl-(N-acetylglucosamine)- | ATP + NH3 + Undecaprenyl-diphospho-N-acetylmuramoyl--N-acetylglucosamine-L-ala-D-glu-meso-2-6-diaminopimeloyl-D-ala-D-ala -> ADP + Phosphate + H+ + Undecaprenyl-diphospho-N-acetylmuramoyl-(N-acetylglucosamine)-L-alanyl-D-glutaminyl-meso-2,6-diaminopimeloyl-D-alanyl-D-alanine | cytosol | 6.3.1.2 | AAW31_RS18175 | -
UDP-N-acetyl-D-glucosamine:N-acetyl-alpha-D-muramyl(oyl-L-Ala-gamma-D-Glu-L-Lys-D-Ala-D-Ala)-diphosphoundecaprenol 4-beta-N-acetylglucosaminlytransferase | UDP-N-acetylglucosamine + MurAc(oyl-L-Ala-D-gamma-Glu-L-Lys-D-Ala-D-Ala)-diphospho- undecaprenol <-> UDP + Undecaprenyl-diphospho-N-acetylmuramoyl-(N-acetylglucosamine)-L-alanyl-gamma-D-glutamyl-L-lysyl-D-alanyl-D-alanine | cytosol | 2.4.1.227 | AAW31_RS07400 | -
Undecaprenyl-diphospho-N-acetylmuramoyl-(N-acetylglucosamine)-L-alanyl-gamma-D-glutamyl-L-lysyl-D-alanyl-D-alanine:ammonia ligase (ADP-forming) | ATP + NH3 + Undecaprenyl-diphospho-N-acetylmuramoyl-(N-acetylglucosamine)-L-alanyl-gamma-D-glutamyl-L-lysyl-D-alanyl-D-alanine -> ADP + Phosphate + H+ + Undecaprenyl-diphospho-N-acetylmuramoyl-(N-acetylglucosamine)-L-alanyl-D-isoglutaminyl-L-lysyl-D-alanyl-D-alanine | cytosol | 6.3.5.- | AAW31_RS18175 | -

Genes: AAW31_RS07400, AAW31_RS07415, AAW31_RS18175, AAW31_RS08560